Pathway: Lysine biosynthesis - Bacillus sp. KICET-3
KEGG pathway bakc00300
Organism: Bacillus sp. KICET-3 (Prokaryotes > Bacteria > Bacilli > Bacillus)
The steps and any description are KEGG's general ones. This genome's genes are matched to them by orthology.
Only part of this genome's gene assignments is listed here.
Class: Metabolism > Amino acid metabolism

[Reactions]
4-Phospho-L-aspartate => L-Aspartate 4-semialdehyde. L-Aspartate 4-semialdehyde + Orthophosphate + NADP+ <=> 4-Phospho-L-aspartate + NADPH + H+ (R02291, EC 1.2.1.11). Catalysed by aspartate-semialdehyde dehydrogenase: asd (R5H20_09530).
(2S,4S)-4-Hydroxy-2,3,4,5-tetrahydrodipicolinate => 2,3,4,5-Tetrahydrodipicolinate. 2,3,4,5-Tetrahydrodipicolinate + NAD+ + H2O <=> (2S,4S)-4-Hydroxy-2,3,4,5-tetrahydrodipicolinate + NADH + H+ (R04198, EC 1.17.1.8). Catalysed by 4-hydroxy-tetrahydrodipicolinate reductase: dapB (R5H20_13680).
(2S,4S)-4-Hydroxy-2,3,4,5-tetrahydrodipicolinate => 2,3,4,5-Tetrahydrodipicolinate. 2,3,4,5-Tetrahydrodipicolinate + NADP+ + H2O <=> (2S,4S)-4-Hydroxy-2,3,4,5-tetrahydrodipicolinate + NADPH + H+ (R04199, EC 1.17.1.8). Catalysed by 4-hydroxy-tetrahydrodipicolinate reductase: dapB.
2,3,4,5-Tetrahydrodipicolinate => N-Acetyl-L-2-amino-6-oxopimelate. 2,3,4,5-Tetrahydrodipicolinate + Acetyl-CoA + H2O <=> N-Acetyl-L-2-amino-6-oxopimelate + CoA (R04364, EC 2.3.1.89). Catalysed by tetrahydrodipicolinate N-acetyltransferase: dapD (R5H20_08200).
LL-2,6-Diaminoheptanedioate <=> meso-2,6-Diaminoheptanedioate (R02735, EC 5.1.1.7). Catalysed by diaminopimelate epimerase: dapF (R5H20_18885).
